Exchange and demand reactions in Limosilactobacillus gastricus DSM 16045
Subsystem of Lactobacillus gastricus DSM 16045 (Tjmoutinho/Lactobacillus), a genome-scale metabolic model of Limosilactobacillus gastricus DSM 16045. It holds 82 reactions.

Boundary reactions, extracellular, both ways: H+; L-methionine R-oxide; Pb; Glycine; Putrescine; Salicin; Cd2+; GLUM; D-Fructose; H2O; Cu2+; Glycerol-3-phosphate; D-Mannitol; GLCN; NH3; hexanesulfonate; Fe2+; Maltose; Phosphate; L-Methionine; Zn2+; Sucrose; ethanesulfonate; Dulcose; Taurine; D-Serine; L-Serine; D-Methionine; N-Acetyl-D-glucosamine; Ursin; XAN; Riboflavin; Sorbitol; D-Alanine; Mg; L-Malate; Na+; D-Mannose; Isethionate; Ornithine; butanesulfonate; L-Lysine; fe3; Mn2+; Co2+; L-Methionine S-oxide; Cl-; 2-Oxoglutarate; Hg2+; L-Cysteate; D-Glucose; MOPS; TRHL; HYXN; Sulfoacetate; O2; methanesulfonate; L-Glutamine; K+; Thiamin; CO2; L-Phenylalanine; NADP; Ca2+; Oxidized glutathione; L-Tryptophan; Cytidine; Spermidine; L-Leucine; L-Histidine; Dephospho-CoA; ocdca; L-Valine; Folate; L-Tyrosine; Sulfate; Menaquinone 7; H2S2O3; CoA; Heme; L-Isoleucine.
Boundary reactions, cytosol, both ways: Biomass.